beta-Alanine metabolism in Neisseria lactamica
Subsystem of 486.36 (emmamglass/Bacterial_Pathogens_GENRE_Database), a genome-scale metabolic model of Neisseria lactamica. It holds 4 reactions and 4 genes.
The model file names no subsystems; reactions are grouped by the subsystem or pathway that their identifiers have in BiGG, VMH, KEGG or MetaCyc, so a group may be only a fragment of its pathway.
Identifiers like nmd:NMBG2136_1189 are KEGG genes, often of other species, which seem to stand in for this genome's matching genes.

- L-Aspartate + H+ → beta-Alanine + CO2 in the cytosol. L-Aspartate 1-Carboxy-Lyase (Beta-Alanine-Forming) (EC 4.1.1.11, 4.1.1.15), encoded by nmd:NMBG2136_1189.
- Pantoate + ATP + beta-Alanine → PPi + AMP + 2 H+ + PAN in the cytosol. Pantoate:Beta-Alanine Ligase (Amp-Forming) (EC 6.3.2.1), encoded by nla:NLA_13700.
- 3-Hydroxypropanoyl-CoA ⇌ H2O + Acrylyl-CoA in the cytosol. 3-Hydroxypropionyl-CoA hydro-lyase (EC 4.2.1.116, 4.2.1.17), encoded by dex:HWD60_13890.
- Acrylyl-CoA + FADH2 → Propionyl-CoA + FAD in the cytosol. Propanoyl-Coa:(Acceptor) 2,3-Oxidoreductase (EC 1.3.99.3), encoded by sphz:E3D81_05400.